AGORA2 Streptococcus pneumoniae GA60132: Urea cycle
Organism: Streptococcus pneumoniae GA60132
4 reactions and 2 genes.

reaction | equation | compartment | EC | gene rule | PMID
L-Glutamate 5-Semialdehyde Dehydratase (Spontaneous) | L-Glutamate 5-semialdehyde -> 1-Pyrroline-5-carboxylate + H2O + H+ | cytosol | - | - | -
ornithine carbamoyltransferase | Carbamoyl phosphate + Ornithine <-> L-citrulline + H+ + phosphate | cytosol | 2.1.3.3 | 1131627.3.2157_21.peg | -
Ornithine Decarboxylase | H+ + Ornithine -> CO2 + Putrescine | cytosol | 4.1.1.17 | - | -
Spermidine Synthase | S-Adenosylmethioninamine + Putrescine -> 5-Methylthioadenosine + H+ + Spermidine | cytosol | 2.5.1.16 | CN39_RS08100 | -

Genes: 1131627.3.2157_21.peg, CN39_RS08100